Lysine degradation - Yersinia enterocolitica subsp. palearctica Y11 (serotype:0:3)
KEGG pathway yey00310
Organism: Yersinia enterocolitica subsp. palearctica Y11 (serotype:0:3) (Prokaryotes > Bacteria > Enterobacteria > Yersinia)
Derived from the reference map by orthology, which does not show that the pathway is active here.
Class: Metabolism > Amino acid metabolism

## Reactions
  5-Oxopentanoate <=> Glutarate. 5-Oxopentanoate + NAD+ + H2O <=> Glutarate + NADH + H+ (R02401, EC 1.2.1.20). Catalysed by succinate-semialdehyde dehydrogenase / glutarate-semialdehyde dehydrogenase: Y11_26891.
  Crotonoyl-CoA => (S)-3-Hydroxybutanoyl-CoA. (S)-3-Hydroxybutanoyl-CoA <=> Crotonoyl-CoA + H2O (R03026, EC 4.2.1.17). Catalysed by 3-hydroxyacyl-CoA dehydrogenase / enoyl-CoA hydratase / 3-hydroxybutyryl-CoA epimerase: enoyl-CoA hydratase (Y11_01441); 3-hydroxyacyl-CoA dehydrogenase / enoyl-CoA hydratase / 3-hydroxybutyryl-CoA epimerase / enoyl-CoA isomerase: enoyl-CoA hydratase (Y11_34751).
  (S)-3-Hydroxybutanoyl-CoA <=> Acetoacetyl-CoA. (S)-3-Hydroxybutanoyl-CoA + NAD+ <=> Acetoacetyl-CoA + NADH + H+ (R01975, EC 1.1.1.35). Catalysed by 3-hydroxyacyl-CoA dehydrogenase / enoyl-CoA hydratase / 3-hydroxybutyryl-CoA epimerase: enoyl-CoA hydratase; 3-hydroxyacyl-CoA dehydrogenase / enoyl-CoA hydratase / 3-hydroxybutyryl-CoA epimerase / enoyl-CoA isomerase: enoyl-CoA hydratase.
  L-Lysine <=> D-Lysine (R00460, EC 5.1.1.10). Catalysed by amino-acid racemase: Y11_01571.
  2-Oxoadipate => (R)-2-Hydroxyglutarate. 2-Oxoadipate + Oxygen <=> (R)-2-Hydroxyglutarate + CO2 (R13011, EC 1.13.11.93). Catalysed by 2-oxoadipate dioxygenase/decarboxylase: Y11_04261.
  [Dihydrolipoyllysine-residue succinyltransferase] S-glutaryldihydrolipoyllysine => Glutaryl-CoA. Glutaryl-CoA + Enzyme N6-(dihydrolipoyl)lysine <=> CoA + [Dihydrolipoyllysine-residue succinyltransferase] S-glutaryldihydrolipoyllysine (R02571, EC 2.3.1.61). Catalysed by 2-oxoglutarate dehydrogenase E2 component (dihydrolipoamide succinyltransferase): Y11_18591.
  Enzyme N6-(dihydrolipoyl)lysine => Enzyme N6-(lipoyl)lysine. Enzyme N6-(dihydrolipoyl)lysine + NAD+ <=> Enzyme N6-(lipoyl)lysine + NADH + H+ (R07618, EC 1.8.1.4). Catalysed by dihydrolipoyl dehydrogenase: Y11_27971, Y11_39321.
  L-Lysine => Cadaverine. L-Lysine <=> Cadaverine + CO2 (R00462, EC 4.1.1.18). Catalysed by lysine decarboxylase: Y11_41191.
